AAA023J06Balanced (celawson87/reverseEcology): Branched-Chain Amino Acid Biosynthesis|Leucine Biosynthesis
Organism: an organism or community that the file does not name
4 reactions and 4 genes.

1. 3-Carboxy-3-hydroxy-4-methylpentanoate 3-methyl-2-oxobutanoate-lyase (rxn00902), EC 2.3.3.13, 4.1.3.12
   CoA + H+ + 2-Isopropylmalate -> H2O + 3-Methyl-2-oxobutanoate + Acetyl-CoA  (cytoplasm)
   Genes: kb|g.236154.CDS.430

2. 3-Isopropylmalate:NAD+ oxidoreductase (rxn03062), EC 1.1.1.85
   NAD + 3-Isopropylmalate <-> H+ + NADH + 2-isopropyl-3-oxosuccinate  (cytoplasm)
   Genes: kb|g.236154.CDS.276

3. 2-Isopropylmalate hydro-lyase (rxn02789), EC 4.2.1.33
   2-Isopropylmalate <-> H2O + 2-Isopropylmaleate  (cytoplasm)
   Genes: kb|g.236154.CDS.226 or kb|g.236154.CDS.227

4. 3-Isopropylmalate hydro-lyase (rxn02811), EC 4.2.1.33
   3-Isopropylmalate <-> H2O + 2-Isopropylmaleate  (cytoplasm)
   Genes: kb|g.236154.CDS.227 and kb|g.236154.CDS.226